Phenylalanine, tyrosine and tryptophan biosynthesis in Arabidopsis thaliana
Subsystem of Model Exported from COBRA Toolbox (emilpaulitz/PCM), a genome-scale metabolic model of Arabidopsis thaliana. It holds 12 reactions and 22 genes.

1. chorismate pyruvate-lyase (amino-accepting; anthranilate-forming) (R00985), EC 4.1.3.27
   Ammonia + Chorismate <-> H2O, water + Pyruvate + H+, proton + Anthranilate  (chloroplast)
   KEGG R00985; MetaNetX MNXR152986

2. (1S,2R)-1-C-(indol-3-yl)glycerol 3-phosphate D-glyceraldehyde-3-phosphate-lyase (R02340), EC 4.2.1.20, 4.1.2.8
   Indoleglycerol phosphate <-> 2 H+, proton + Glyceraldehyde 3-phosphate + Indole  (chloroplast)
   Genes: (TSA1 and (lcl_NC_037270.1_prot_XP_024401912.1_811 or lcl_NC_037270.1_prot_XP_024401913.1_812 or lcl_NC_037270.1_prot_XP_024401914.1_813 or lcl_NC_037270.1_prot_XP_024401915.1_814 or lcl_NC_037274.1_prot_XP_024361021.1_581 or lcl_NC_037274.1_prot_XP_024361022.1_582 or lcl_NC_037274.1_prot_XP_024361023.1_583 or lcl_NC_037274.1_prot_XP_024361024.1_584 or lcl_NC_037274.1_prot_XP_024361025.1_585 or lcl_NC_037274.1_prot_XP_024361026.1_586 or lcl_NC_037274.1_prot_XP_024361027.1_587 or lcl_NC_037274.1_prot_XP_024361028.1_588 or lcl_NC_037274.1_prot_XP_024361029.1_589 or lcl_NC_037274.1_prot_XP_024361030.1_590 or lcl_NC_037274.1_prot_XP_024361031.1_591 or lcl_NC_037274.1_prot_XP_024361032.1_592)) or (TSA1 and (lcl_NC_037270.1_prot_XP_024401912.1_811 or lcl_NC_037270.1_prot_XP_024401913.1_812 or lcl_NC_037270.1_prot_XP_024401914.1_813 or lcl_NC_037270.1_prot_XP_024401915.1_814 or lcl_NC_037274.1_prot_XP_024361021.1_581 or lcl_NC_037274.1_prot_XP_024361022.1_582 or lcl_NC_037274.1_prot_XP_024361023.1_583 or lcl_NC_037274.1_prot_XP_024361024.1_584 or lcl_NC_037274.1_prot_XP_024361025.1_585 or lcl_NC_037274.1_prot_XP_024361026.1_586 or lcl_NC_037274.1_prot_XP_024361027.1_587 or lcl_NC_037274.1_prot_XP_024361028.1_588 or lcl_NC_037274.1_prot_XP_024361029.1_589 or lcl_NC_037274.1_prot_XP_024361030.1_590 or lcl_NC_037274.1_prot_XP_024361031.1_591 or lcl_NC_037274.1_prot_XP_024361032.1_592))
   Rhea 14081, 14082; KEGG R02340; MetaNetX MNXR151536

3. N-(5-Phospho-beta-D-ribosyl)anthranilate ketol-isomerase (R03509), EC 5.3.1.24
   3 H+, proton + N-(5-Phospho-D-ribosyl)anthranilate -> 1-(2-Carboxyphenylamino)-1-deoxy-D-ribulose 5-phosphate  (chloroplast)
   Genes: LOC112294463
   Rhea 21540, 21541; KEGG R03509; MetaNetX MNXR103156

4. 1-(2-Carboxyphenylamino)-1-deoxy-D-ribulose-5-phosphate carboxy-lyase(cyclizing) (R03508), EC 4.1.1.48
   1-(2-Carboxyphenylamino)-1-deoxy-D-ribulose 5-phosphate -> H2O, water + CO2, carbon dioxide + Indoleglycerol phosphate  (chloroplast)
   Genes: LOC112288009
   Rhea 23476, 23477; KEGG R03508; MetaNetX MNXR145290

5. L-serine hydro-lyase [adding 1-C-(indol-3-yl)glycerol 3-phosphate; L-tryptophan and glyceraldehyde-3-phosphate-forming] (R02722), EC 4.2.1.20
   Serine + Indoleglycerol phosphate -> H2O, water + L-Tryptophan + 2 H+, proton + Glyceraldehyde 3-phosphate  (chloroplast)
   Genes: (TSA1 and (lcl_NC_037270.1_prot_XP_024401912.1_811 or lcl_NC_037270.1_prot_XP_024401913.1_812 or lcl_NC_037270.1_prot_XP_024401914.1_813 or lcl_NC_037270.1_prot_XP_024401915.1_814 or lcl_NC_037274.1_prot_XP_024361021.1_581 or lcl_NC_037274.1_prot_XP_024361022.1_582 or lcl_NC_037274.1_prot_XP_024361023.1_583 or lcl_NC_037274.1_prot_XP_024361024.1_584 or lcl_NC_037274.1_prot_XP_024361025.1_585 or lcl_NC_037274.1_prot_XP_024361026.1_586 or lcl_NC_037274.1_prot_XP_024361027.1_587 or lcl_NC_037274.1_prot_XP_024361028.1_588 or lcl_NC_037274.1_prot_XP_024361029.1_589 or lcl_NC_037274.1_prot_XP_024361030.1_590 or lcl_NC_037274.1_prot_XP_024361031.1_591 or lcl_NC_037274.1_prot_XP_024361032.1_592)) or (TSA1 and (lcl_NC_037270.1_prot_XP_024401912.1_811 or lcl_NC_037270.1_prot_XP_024401913.1_812 or lcl_NC_037270.1_prot_XP_024401914.1_813 or lcl_NC_037270.1_prot_XP_024401915.1_814 or lcl_NC_037274.1_prot_XP_024361021.1_581 or lcl_NC_037274.1_prot_XP_024361022.1_582 or lcl_NC_037274.1_prot_XP_024361023.1_583 or lcl_NC_037274.1_prot_XP_024361024.1_584 or lcl_NC_037274.1_prot_XP_024361025.1_585 or lcl_NC_037274.1_prot_XP_024361026.1_586 or lcl_NC_037274.1_prot_XP_024361027.1_587 or lcl_NC_037274.1_prot_XP_024361028.1_588 or lcl_NC_037274.1_prot_XP_024361029.1_589 or lcl_NC_037274.1_prot_XP_024361030.1_590 or lcl_NC_037274.1_prot_XP_024361031.1_591 or lcl_NC_037274.1_prot_XP_024361032.1_592))
   Rhea 10532, 10533; KEGG R02722; MetaNetX MNXR146414

6. AGN dehydratase (AGNDA_h), EC 4.2.1.91
   H+, proton + Arogenate -> H2O, water + CO2, carbon dioxide + Phenylalanine  (chloroplast)
   Rhea 12536, 12537; KEGG R00691; MetaNetX MNXR95958

7. L-Phenylalanine:2-oxoglutarate aminotransferase (R00694), EC 2.6.1.1, 2.6.1.9
   alpha-Ketoglutarate, 2-Oxoglutarate + Phenylalanine <-> Glutamate + Phenylpyruvate  (chloroplast)
   Genes: lcl_NC_037253.1_prot_XP_024389638.1_1410
   Rhea 25152, 25153; KEGG R00694; MetaNetX MNXR126234

8. prephenate:NADP+ oxidoreductase(decarboxylating) (R01730), EC 1.3.1.13
   NADP+ + H+, proton + Prephenate -> NADPH + CO2, carbon dioxide + 3-(4-Hydroxyphenyl)pyruvate  (chloroplast)
   Rhea 21640, 21641; KEGG R01730; MetaNetX MNXR146106
   Note: Imported from aragem model, gpr from Uniprot

9. L-serine hydro-lyase (adding indole; L-tryptophan-forming) (R00674), EC 4.2.1.20
   Serine + Indole -> H2O, water + L-Tryptophan  (chloroplast)
   Genes: (TSA1 and (lcl_NC_037270.1_prot_XP_024401912.1_811 or lcl_NC_037270.1_prot_XP_024401913.1_812 or lcl_NC_037270.1_prot_XP_024401914.1_813 or lcl_NC_037270.1_prot_XP_024401915.1_814 or lcl_NC_037274.1_prot_XP_024361021.1_581 or lcl_NC_037274.1_prot_XP_024361022.1_582 or lcl_NC_037274.1_prot_XP_024361023.1_583 or lcl_NC_037274.1_prot_XP_024361024.1_584 or lcl_NC_037274.1_prot_XP_024361025.1_585 or lcl_NC_037274.1_prot_XP_024361026.1_586 or lcl_NC_037274.1_prot_XP_024361027.1_587 or lcl_NC_037274.1_prot_XP_024361028.1_588 or lcl_NC_037274.1_prot_XP_024361029.1_589 or lcl_NC_037274.1_prot_XP_024361030.1_590 or lcl_NC_037274.1_prot_XP_024361031.1_591 or lcl_NC_037274.1_prot_XP_024361032.1_592)) or (TSA1 and (lcl_NC_037270.1_prot_XP_024401912.1_811 or lcl_NC_037270.1_prot_XP_024401913.1_812 or lcl_NC_037270.1_prot_XP_024401914.1_813 or lcl_NC_037270.1_prot_XP_024401915.1_814 or lcl_NC_037274.1_prot_XP_024361021.1_581 or lcl_NC_037274.1_prot_XP_024361022.1_582 or lcl_NC_037274.1_prot_XP_024361023.1_583 or lcl_NC_037274.1_prot_XP_024361024.1_584 or lcl_NC_037274.1_prot_XP_024361025.1_585 or lcl_NC_037274.1_prot_XP_024361026.1_586 or lcl_NC_037274.1_prot_XP_024361027.1_587 or lcl_NC_037274.1_prot_XP_024361028.1_588 or lcl_NC_037274.1_prot_XP_024361029.1_589 or lcl_NC_037274.1_prot_XP_024361030.1_590 or lcl_NC_037274.1_prot_XP_024361031.1_591 or lcl_NC_037274.1_prot_XP_024361032.1_592))
   Rhea 26434, 26435; KEGG R00674; MetaNetX MNXR146597

10. N-(5-Phospho-D-ribosyl)anthranilate:pyrophosphate phosphoribosyl-transferase (R01073), EC 2.4.2.18
   Diphosphate, Pyrophosphate + N-(5-Phospho-D-ribosyl)anthranilate <-> Anthranilate + 5-Phosphoribosyl 1-pyrophosphate  (chloroplast)
   Genes: LOC112294424
   Rhea 11768, 11769; KEGG R01073; MetaNetX MNXR190678

11. Chorismate pyruvatemutase (R01715), EC 5.4.99.5
   Chorismate <-> Prephenate  (chloroplast)
   Rhea 13897, 13898; KEGG R01715; MetaNetX MNXR153200

12. L-arogenate:2-oxoglutarate aminotransferase (R01731), EC 2.6.1.57, 2.6.1.78
   Oxaloacetate + Arogenate <-> Aspartate + Prephenate  (chloroplast)
   Genes: AAT
   Rhea 20445, 20446; KEGG R01731; MetaNetX MNXR147400
   Note: Imported from aragem model, gpr from Uniprot

Genes: TSA1, lcl_NC_037270.1_prot_XP_024401912.1_811, lcl_NC_037270.1_prot_XP_024401913.1_812, lcl_NC_037270.1_prot_XP_024401914.1_813, lcl_NC_037270.1_prot_XP_024401915.1_814, lcl_NC_037274.1_prot_XP_024361021.1_581, lcl_NC_037274.1_prot_XP_024361022.1_582, lcl_NC_037274.1_prot_XP_024361023.1_583, lcl_NC_037274.1_prot_XP_024361024.1_584, lcl_NC_037274.1_prot_XP_024361025.1_585, lcl_NC_037274.1_prot_XP_024361026.1_586, lcl_NC_037274.1_prot_XP_024361027.1_587, lcl_NC_037274.1_prot_XP_024361028.1_588, lcl_NC_037274.1_prot_XP_024361029.1_589, lcl_NC_037274.1_prot_XP_024361030.1_590, lcl_NC_037274.1_prot_XP_024361031.1_591, lcl_NC_037274.1_prot_XP_024361032.1_592, lcl_NC_037253.1_prot_XP_024389638.1_1410, LOC112294424, LOC112288009, LOC112294463, AAT